A KEGG organism pathway
Organism: Acinetobacter sp. Tol 5 (Prokaryotes > Bacteria > other Gammaproteobacteria > Acinetobacter)
Derived from the reference map by orthology, which does not show that the pathway is active here.

Reactions:
- Urea => CO2. Urea + H2O <=> CO2 + 2 Ammonia (R00131, EC 3.5.1.5). Catalysed by urease subunit alpha: ureC (TOL5_20410); urease subunit beta: ureB (TOL5_20400); urease subunit gamma: ureA (TOL5_20390).
- Urea-1-carboxylate => CO2. Urea-1-carboxylate + H2O <=> 2 CO2 + 2 Ammonia (R00005, EC 3.5.1.54). Catalysed by allophanate hydrolase: TOL5_14720.
- Urea => HCO3-. Urea + 2 H2O <=> HCO3- + 2 Ammonia (R13420, EC 3.5.1.5). Catalysed by urease subunit alpha: ureC; urease subunit beta: ureB; urease subunit gamma: ureA.
- Carboxyguanidine + H2O <=> Urea-1-carboxylate + Ammonia (R13628, EC 3.5.1.140). Catalysed by carboxyguanidine deiminase: TOL5_14660; carboxyguanidine deiminase: TOL5_14670.

The pathway described above: Atrazine degradation - Acinetobacter sp. Tol 5
KEGG pathway aciz00791
Class: Metabolism > Xenobiotics biodegradation and metabolism
